bin5.mdl (vicru93/Community-scale-metabolic-modelling-in-AD): Carbon fixation in photosynthetic organisms
Organism: an organism or community that the file does not name
3 reactions and 15 genes.
The model file names no subsystems; reactions are grouped by the subsystem or pathway that their identifiers have in BiGG, VMH, KEGG or MetaCyc, so a group may be only a fragment of its pathway.

1. Sedoheptulose 1,7-bisphosphate D-glyceraldehyde-3-phosphate-lyase (rxn01334_c0), EC 4.1.2.13, 4.1.2.-
   Sedoheptulose 1,7-bisphosphate <-> Glycerone-phosphate + D-Erythrose4-phosphate  (cytosol)
   Genes: f_Oscillospiraceae_g_s_.CDS.848_mRNA and f_Oscillospiraceae_g_s_.CDS.848

2. D-fructose-6-phosphate D-erythrose-4-phosphate-lyase (adding phosphate; acetyl-phosphate-forming) (rxn00548_c0), EC 4.1.2.22
   Phosphate + D-fructose-6-phosphate <-> H2O + Acetylphosphate + D-Erythrose4-phosphate  (cytosol)
   Genes: f_Oscillospiraceae_g_s_.CDS.634

3. D-Fructose 6-phosphate:D-glyceraldehyde-3-phosphate glycolaldehyde transferase (rxn00785_c0), EC 2.2.1.1
   D-fructose-6-phosphate + Glyceraldehyde3-phosphate <-> D-Xylulose5-phosphate + D-Erythrose4-phosphate  (cytosol)
   Genes: (f_Oscillospiraceae_g_s_.CDS.62 and f_Oscillospiraceae_g_s_.CDS.62_mRNA and f_Oscillospiraceae_g_s_.CDS.1731 and f_Oscillospiraceae_g_s_.CDS.1362 and f_Oscillospiraceae_g_s_.CDS.1731_mRNA and f_Oscillospiraceae_g_s_.CDS.1362_mRNA) or (f_Oscillospiraceae_g_s_.CDS.1361_mRNA and f_Oscillospiraceae_g_s_.CDS.1730_mRNA and f_Oscillospiraceae_g_s_.CDS.1730 and f_Oscillospiraceae_g_s_.CDS.61 and f_Oscillospiraceae_g_s_.CDS.1361 and f_Oscillospiraceae_g_s_.CDS.61_mRNA)

Genes: f_Oscillospiraceae_g_s_.CDS.848_mRNA, f_Oscillospiraceae_g_s_.CDS.848, f_Oscillospiraceae_g_s_.CDS.634, f_Oscillospiraceae_g_s_.CDS.62, f_Oscillospiraceae_g_s_.CDS.62_mRNA, f_Oscillospiraceae_g_s_.CDS.1731, f_Oscillospiraceae_g_s_.CDS.1362, f_Oscillospiraceae_g_s_.CDS.1731_mRNA, f_Oscillospiraceae_g_s_.CDS.1362_mRNA, f_Oscillospiraceae_g_s_.CDS.1361_mRNA, f_Oscillospiraceae_g_s_.CDS.1730_mRNA, f_Oscillospiraceae_g_s_.CDS.1730, f_Oscillospiraceae_g_s_.CDS.61, f_Oscillospiraceae_g_s_.CDS.1361, f_Oscillospiraceae_g_s_.CDS.61_mRNA